Lactobacillus parabuchneri strain FAM23163 (Tjmoutinho/Lactobacillus): One carbon pool by folate
Organism: Lentilactobacillus parabuchneri
11 reactions and 7 genes.
The model file names no subsystems; reactions are grouped by the subsystem or pathway that their identifiers have in BiGG, VMH, KEGG or MetaCyc, so a group may be only a fragment of its pathway.

reaction | equation | compartment | EC | gene rule | PMID
rxn00910_c: 5-methyltetrahydrofolate:NADP+ oxidoreductase | NADP + 5-Methyltetrahydrofolate <=> NADPH + H+ + 5-10-Methylenetetrahydrofolate | cytosol | 1.5.1.20 | 152331_._29_._peg_._480 | -
rxn00907_c: 5,10-methylenetetrahydrofolate:NADP+ oxidoreductase | NADP + 5-10-Methylenetetrahydrofolate <=> NADPH + 5-10-Methenyltetrahydrofolate | cytosol | 1.5.1.5 | 152331_._29_._peg_._2016 and 152331_._29_._peg_._2016 | -
rxn01211_c: 5,10-Methenyltetrahydrofolate 5-hydrolase(decyclizing) | H2O + 5-10-Methenyltetrahydrofolate <=> H+ + 10-Formyltetrahydrofolate | cytosol | 3.5.4.9 | 152331_._29_._peg_._2080 or (152331_._29_._peg_._2016 and 152331_._29_._peg_._2016) | -
rxn00690_c: Formate:tetrahydrofolate ligase (ADP-forming) | ATP + Formate + Tetrahydrofolate <=> ADP + Phosphate + 10-Formyltetrahydrofolate | cytosol | 6.3.4.3 | 152331_._29_._peg_._2080 | -
rxn03005_c: rxn03005 | 2 H+ + Tetrahydrofolate + N-Formyl-GAR <=> H2O + 5-10-Methenyltetrahydrofolate + GAR | cytosol | 2.1.2.2 | 152331_._29_._peg_._433 | -
rxn01652_c: S-Aminomethyldihydrolipoylprotein:(6S)-tetrahydrofolate aminomethyltransferase (ammonia-forming) | H2O + 5-10-Methenyltetrahydrofolate <=> H+ + 5-Formyltetrahydrofolate | cytosol | 2.1.2.10 | 152331_._29_._peg_._433 | -
rxn02283_c: 5-Formyltetrahydrofolate:L-glutamate N-formiminotransferase | L-Glutamate + 5-Formyltetrahydrofolate <=> H+ + Tetrahydrofolate + N-Formyl-L-glutamate | cytosol | 2.1.2.5 | 152331_._29_._peg_._2028 | -
rxn00686_c: 5,6,7,8-Tetrahydrofolate:NADP+ oxidoreductase | NADP + Tetrahydrofolate <=> NADPH + H+ + Dihydrofolate | cytosol | 1.5.1.3 | 152331_._29_._peg_._2112 | -
rxn01602_c: Dihydrofolate:NADP+ oxidoreductase | NADP + Dihydrofolate <=> NADPH + H+ + Folate | cytosol | 1.5.1.3 | 152331_._29_._peg_._2112 | -
rxn01653_c: 5-Formyltetrahydrofolate cyclo-ligase (ADP-forming) | ATP + 5-Formyltetrahydrofolate => ADP + Phosphate + 5-10-Methenyltetrahydrofolate | cytosol | 6.3.3.2 | 152331_._29_._peg_._1994 | -
rxn04954_c: 5-methyltetrahydrofolate:NAD+ oxidoreductase | NAD + 5-Methyltetrahydrofolate <=> NADH + H+ + 5-10-Methylenetetrahydrofolate | cytosol | 1.5.1.20 | 152331_._29_._peg_._480 | -

Genes: 152331_._29_._peg_._480, 152331_._29_._peg_._2016, 152331_._29_._peg_._2028, 152331_._29_._peg_._2080, 152331_._29_._peg_._1994, 152331_._29_._peg_._433, 152331_._29_._peg_._2112